A KEGG organism pathway
Organism: Rhodoluna sp. KAS3 (Prokaryotes > Bacteria > Actinomycetota > Rhodoluna)
Derived from the reference map by orthology, which does not show that the pathway is active here.
Only part of this genome's gene assignments is listed here.

Reaction sequence 1:
1. ADP => dADP. dADP + Thioredoxin disulfide + H2O <=> Thioredoxin + ADP (R02017, EC 1.17.4.1). Catalysed by ribonucleoside-diphosphate reductase alpha chain: nrdA (RKAS3_05120), nrdE2 (RKAS3_11750); ribonucleoside-diphosphate reductase beta chain: nrdF (RKAS3_11740).
2. dADP <=> dATP. ATP + dADP <=> ADP + dATP (R01137, EC 2.7.4.6). Catalysed by nucleoside-diphosphate kinase: ndk (RKAS3_07670).
3. New starting compound: GDP => dGDP. dGDP + Thioredoxin disulfide + H2O <=> GDP + Thioredoxin (R02019, EC 1.17.4.1). Catalysed by ribonucleoside-diphosphate reductase alpha chain: nrdA, nrdE2; ribonucleoside-diphosphate reductase beta chain: nrdF.
4. dGDP <=> dGTP. ATP + dGDP <=> ADP + dGTP (R01857, EC 2.7.4.6). Catalysed by nucleoside-diphosphate kinase: ndk.
5. New starting compound: CDP => dCDP. dCDP + Thioredoxin disulfide + H2O <=> Thioredoxin + CDP (R02024, EC 1.17.4.1). Catalysed by ribonucleoside-diphosphate reductase alpha chain: nrdA, nrdE2; ribonucleoside-diphosphate reductase beta chain: nrdF.
6. dCDP <=> dCTP. ATP + dCDP <=> ADP + dCTP (R02326, EC 2.7.4.6). Catalysed by nucleoside-diphosphate kinase: ndk.
7. New starting compound: UDP <=> dUDP. dUDP + Thioredoxin disulfide + H2O <=> Thioredoxin + UDP (R02018, EC 1.17.4.1). Catalysed by ribonucleoside-diphosphate reductase alpha chain: nrdA, nrdE2; ribonucleoside-diphosphate reductase beta chain: nrdF.
8. dUDP <=> dUTP. ATP + dUDP <=> ADP + dUTP (R02331, EC 2.7.4.6). Catalysed by nucleoside-diphosphate kinase: ndk.

Reaction sequence 2:
1. UDP <=> dUDP. Reaction R02018 (nrdA, nrdE2, nrdF), as in step 7 of reaction sequence 1.
2. dUDP <=> dUTP. Reaction R02331 (ndk), as in step 8 of reaction sequence 1.
3. dUTP => dUMP. dUTP + H2O <=> dUMP + Diphosphate (R02100, EC 3.6.1.23). Catalysed by dUTP diphosphatase: dut (RKAS3_06610).
4. dUMP => dTMP. 5,10-Methylenetetrahydrofolate + dUMP + NADPH + H+ <=> Tetrahydrofolate + dTMP + NADP+ (R06613, EC 2.1.1.148). Catalysed by thymidylate synthase (FAD): thyX (RKAS3_04210).
5. dTMP => dTDP. ATP + dTMP <=> ADP + dTDP (R02094, EC 2.7.4.9). Catalysed by dTMP kinase: tmk (RKAS3_10470).
6. dTDP <=> dTTP. ATP + dTDP <=> ADP + dTTP (R02093, EC 2.7.4.6). Catalysed by nucleoside-diphosphate kinase: ndk.

Reaction sequence 3:
1. IMP => Xanthosine 5'-phosphate. IMP + NAD+ + H2O <=> Xanthosine 5'-phosphate + NADH + H+ (R01130, EC 1.1.1.205). Catalysed by IMP dehydrogenase: guaB (RKAS3_01900), RKAS3_01910.
2. Xanthosine 5'-phosphate => GMP. ATP + Xanthosine 5'-phosphate + Ammonia <=> AMP + Diphosphate + GMP (R01230, EC 6.3.5.2). Catalysed by GMP synthase (glutamine-hydrolysing): guaA (RKAS3_01940). Alternatively: ATP + Xanthosine 5'-phosphate + L-Glutamine + H2O <=> AMP + Diphosphate + GMP + L-Glutamate (R01231, EC 6.3.5.2). Catalysed by GMP synthase (glutamine-hydrolysing): guaA.
3. GMP <=> GDP. ATP + GMP <=> ADP + GDP (R00332, EC 2.7.4.8). Catalysed by guanylate kinase: gmk (RKAS3_06110).
4. GDP <=> GTP. ATP + GDP <=> ADP + GTP (R00330, EC 2.7.4.6). Catalysed by nucleoside-diphosphate kinase: ndk.

Reaction sequence 4:
1. UMP <=> UDP. ATP + UMP <=> ADP + UDP (R00158, EC 2.7.4.22). Catalysed by uridylate kinase: pyrH (RKAS3_08240).
2. UDP <=> UTP. ATP + UDP <=> ADP + UTP (R00156, EC 2.7.4.6). Catalysed by nucleoside-diphosphate kinase: ndk.
3. UTP => CTP. ATP + UTP + Ammonia <=> ADP + Orthophosphate + CTP (R00571, EC 6.3.4.2). Catalysed by CTP synthase: pyrG (RKAS3_04620). Alternatively: ATP + UTP + L-Glutamine + H2O <=> ADP + Orthophosphate + CTP + L-Glutamate (R00573, EC 6.3.4.2). Catalysed by CTP synthase: pyrG.
4. CTP <=> CDP. ATP + CDP <=> ADP + CTP (R00570, EC 2.7.4.6). Catalysed by nucleoside-diphosphate kinase: ndk.

Reaction sequence 5 (genes listed for only part of it):
1. IMP => N6-(1,2-Dicarboxyethyl)-AMP. GTP + IMP + L-Aspartate <=> GDP + Orthophosphate + N6-(1,2-Dicarboxyethyl)-AMP (R01135, EC 6.3.4.4). Catalysed by adenylosuccinate synthase: purA (RKAS3_12520).
2. N6-(1,2-Dicarboxyethyl)-AMP => AMP. Reaction R01083.
3. AMP <=> ADP. ATP + AMP <=> 2 ADP (R00127, EC 2.7.4.3). Catalysed by adenylate kinase: adk (RKAS3_01660).
4. ADP <=> ATP. ATP + NDP <=> ADP + Nucleoside triphosphate (R00331, EC 2.7.4.6). Catalysed by nucleoside-diphosphate kinase: ndk.

Further reactions:
* IMP => Inosine. IMP + H2O <=> Inosine + Orthophosphate (R01126, EC 3.1.3.5). Catalysed by 5'-nucleotidase: RKAS3_12570.
* AMP => Adenosine. AMP + H2O <=> Adenosine + Orthophosphate (R00183, EC 3.1.3.5). Catalysed by 5'-nucleotidase: RKAS3_12570.
* Adenosine => Inosine. Adenosine + H2O <=> Inosine + Ammonia (R01560, EC 3.5.4.4). Catalysed by adenosine deaminase: add1 (RKAS3_02320).
* GMP => Guanosine. GMP + H2O <=> Guanosine + Orthophosphate (R01227, EC 3.1.3.5). Catalysed by 5'-nucleotidase: RKAS3_12570.
* dGTP => Deoxyguanosine. dGTP + H2O <=> Deoxyguanosine + Triphosphate (R01856, EC 3.1.5.1). Catalysed by dGTPase: dgt (RKAS3_07160).
* dGMP => Deoxyguanosine. dGMP + H2O <=> Deoxyguanosine + Orthophosphate (R01968, EC 3.1.3.5). Catalysed by 5'-nucleotidase: RKAS3_12570.
* dGMP <=> dGDP. ATP + dGMP <=> ADP + dGDP (R02090, EC 2.7.4.8). Catalysed by guanylate kinase: gmk.
* Uracil => UMP. UMP + Diphosphate <=> Uracil + 5-Phospho-alpha-D-ribose 1-diphosphate (R00966, EC 2.4.2.9). Catalysed by uracil phosphoribosyltransferase: upp (RKAS3_01310); pyrimidine operon attenuation protein / uracil phosphoribosyltransferase: pyrR (RKAS3_06180).
* UMP => Uridine. UMP + H2O <=> Uridine + Orthophosphate (R00963, EC 3.1.3.5). Catalysed by 5'-nucleotidase: RKAS3_12570.
* CMP => Cytidine. CMP + H2O <=> Cytidine + Orthophosphate (R00511, EC 3.1.3.5). Catalysed by 5'-nucleotidase: RKAS3_12570.
* Cytidine => Uridine. Cytidine + H2O <=> Uridine + Ammonia (R01878, EC 3.5.4.5). Catalysed by cytidine deaminase: cdd (RKAS3_02300).
* dUMP => dUDP. ATP + dUMP <=> ADP + dUDP (R02098, EC 2.7.4.9). Catalysed by dTMP kinase: tmk.
* dUMP => Deoxyuridine. dUMP + H2O <=> Deoxyuridine + Orthophosphate (R02102, EC 3.1.3.5). Catalysed by 5'-nucleotidase: RKAS3_12570.
* Deoxyuridine => dUMP. ATP + Deoxyuridine <=> ADP + dUMP (R02099, EC 2.7.1.21). Catalysed by thymidine kinase: RKAS3_07030.
* dCMP => Deoxycytidine. dCMP + H2O <=> Deoxycytidine + Orthophosphate (R01664, EC 3.1.3.5). Catalysed by 5'-nucleotidase: RKAS3_12570.
* Deoxycytidine => Deoxyuridine. Deoxycytidine + H2O <=> Deoxyuridine + Ammonia (R02485, EC 3.5.4.5). Catalysed by cytidine deaminase: cdd.
* dCTP => dUTP. dCTP + H2O <=> dUTP + Ammonia (R02325, EC 3.5.4.13). Catalysed by dCTP deaminase: dcd (RKAS3_12730).
* dTMP => Thymidine. dTMP + H2O <=> Thymidine + Orthophosphate (R01569, EC 3.1.3.5). Catalysed by 5'-nucleotidase: RKAS3_12570.
* Thymidine => dTMP. ATP + Thymidine <=> ADP + dTMP (R01567, EC 2.7.1.21). Catalysed by thymidine kinase: RKAS3_07030.
* Thymidine <=> Thymine. Thymidine + Orthophosphate <=> Thymine + 2-Deoxy-D-ribose 1-phosphate (R01570, EC 2.4.2.4). Catalysed by thymidine phosphorylase: deoA (RKAS3_02310).
* Xanthosine 5'-phosphate => Xanthosine. Xanthosine 5'-phosphate + H2O <=> Xanthosine + Orthophosphate (R02719, EC 3.1.3.5). Catalysed by 5'-nucleotidase: RKAS3_12570.
* dIDP <=> dITP. ATP + dIDP <=> ADP + dITP (R03530, EC 2.7.4.6). Catalysed by nucleoside-diphosphate kinase: ndk.
* 2'-Deoxyinosine 5'-phosphate => Deoxyinosine. 2'-Deoxyinosine 5'-phosphate + H2O <=> Deoxyinosine + Orthophosphate (R12958, EC 3.1.3.5). Catalysed by 5'-nucleotidase: RKAS3_12570.
* IDP <=> ITP. ATP + IDP <=> ADP + ITP (R00722, EC 2.7.4.6). Catalysed by nucleoside-diphosphate kinase: ndk.
* dAMP <=> dADP. ATP + dAMP <=> ADP + dADP (R01547, EC 2.7.4.3). Catalysed by adenylate kinase: adk.
* dAMP => Deoxyadenosine. dAMP + H2O <=> Deoxyadenosine + Orthophosphate (R02088, EC 3.1.3.5). Catalysed by 5'-nucleotidase: RKAS3_12570.
* Deoxyadenosine => Deoxyinosine. Deoxyadenosine + H2O <=> Deoxyinosine + Ammonia (R02556, EC 3.5.4.4). Catalysed by adenosine deaminase: add1.

The pathway described above: Nucleotide metabolism - Rhodoluna sp. KAS3
KEGG pathway rhok01232
Class: Pathway map

Modules complete in this genome:
* Adenine ribonucleotide biosynthesis, IMP => ADP,ATP (M00049)
* Guanine ribonucleotide biosynthesis, IMP => GDP,GTP (M00050)
* Pyrimidine ribonucleotide biosynthesis, UMP => UDP/UTP,CDP/CTP (M00052)
* Deoxyribonucleotide biosynthesis, ADP/GDP/CDP/UDP => dATP/dGTP/dCTP/dUTP (M00053)
* Pyrimidine deoxyribonucleotide biosynthesis, UDP => dTTP (M00938)
